One subsystem of Path2Models BMID000000142547, a genome-scale metabolic model of Methanosarcina mazei Tuc01: 1 reaction and 6 genes.
The model assigns no subsystems; reactions are grouped by the KEGG pathway of their KEGG reaction, so a group may be only a fragment of its pathway. Arrows are two-way because the pipeline did not curate directions.

1. R08034, EC 1.12.7.2, 1.12.99.6, 1.2.7.1, 1.2.7.4, 1.2.99.2, 2.1.1.245
   2,4-Diamino-6-nitrotoluene <-> 2,4-Diamino-6-hydroxylaminotoluene  (intracellular)
   Genes: porB or porA or porD or MMTUC01_RS06435 or cooS or MMTUC01_RS00600 or cooS

Genes: porB, porA, porD, MMTUC01_RS06435, cooS, MMTUC01_RS00600

Subsystem: Nitrotoluene degradation